Arginine biosynthesis - Paenibacillus sp. SN-8-1
KEGG pathway pasn00220
Organism: Paenibacillus sp. SN-8-1 (Prokaryotes > Bacteria > Bacilli > Caryophanales)
Derived from the reference map by orthology, which does not show that the pathway is active here.
Only part of this genome's gene assignments is listed here.
Class: Metabolism > Amino acid metabolism

Reactions
Urea => Ammonia + HCO3-. Urea + 2 H2O <=> HCO3- + 2 Ammonia (R13420, EC 3.5.1.5). Catalysed by urease subunit alpha: ureC (ACRRNK_18775).
